Retinol metabolism in Corynebacterium diphtheriae bv. mitis
Subsystem of 1806053.29 (emmamglass/PATHGENN), a genome-scale metabolic model of Corynebacterium diphtheriae bv. mitis. It holds 3 reactions and 3 genes.
The model file names no subsystems; reactions are grouped by the subsystem or pathway that their identifiers have in BiGG, VMH, KEGG or MetaCyc, so a group may be only a fragment of its pathway.
Gene identifiers with a prefix, such as cde:CDHC02_2010, appear to be sequence matches in KEGG and can belong to other species.

- Retinol + NAD ⇌ Retinal + NADH + H+ in the cytosol. Retinol Dehydrogenase (EC 1.1.1.1, 1.1.1.105), encoded by cde:CDHC02_2010 or bmyo:BG05_2495.
- NADP + Retinol ⇌ NADPH + H+ + Retinal in the cytosol. Retinol: Nadp+ Oxidoreductase (EC 1.1.1.-, 1.1.1.300), encoded by dge:Dgeo_1140.
- 9-cis-Retinol + NADP ⇌ 9-cis-Retinal + NADPH + H+ in the cytosol. rxn11894 (EC 1.1.1.-), encoded by dge:Dgeo_1140.